# Metabolic pathways - Alteromonas sp. Mac1 (part 7 of 8)
KEGG pathway ale01100
Organism: Alteromonas sp. Mac1 (Prokaryotes > Bacteria > other Gammaproteobacteria > Alteromonas)
Derived from the reference map by orthology, which does not show that the pathway is active here.

Further reactions
* L-Serine <=> D-Serine (R00589, EC 5.1.1.10). Catalysed by amino-acid racemase: AV939_19495.
* L-Serine <=> Dehydroalanine. L-Serine <=> Dehydroalanine + H2O (R00590, EC 4.3.1.17). Catalysed by L-serine dehydratase: AV939_00560, AV939_05220.
* L-Serine <=> 5,10-Methylenetetrahydromethanopterin. L-Serine + 5,6,7,8-Tetrahydromethanopterin <=> 5,10-Methylenetetrahydromethanopterin + Glycine + H2O (R09099, EC 2.1.2.1). Catalysed by glycine hydroxymethyltransferase: glyA.
* Chitobiose <=> N-Acetyl-D-glucosamine. Chitobiose + H2O <=> 2 N-Acetyl-D-glucosamine (R00022, EC 3.2.1.52). Catalysed by beta-N-acetylhexosaminidase: AV939_02510, AV939_07430.
* Uroporphyrinogen I <=> Coproporphyrinogen I. Uroporphyrinogen I <=> Coproporphyrinogen I + 4 CO2 (R04972, EC 4.1.1.37). Catalysed by uroporphyrinogen decarboxylase: hemE.
* Heme <=> Heme O. Heme + H2O + trans,trans-Farnesyl diphosphate <=> Heme O + Diphosphate (R07411, EC 2.5.1.141). Catalysed by heme o synthase: AV939_14460, AV939_19535.
* Heme O <=> Heme A. Heme O + H2O + 2 Acceptor <=> Heme A + 2 Reduced acceptor (R07412, EC 1.17.99.9). Catalysed by heme a synthase: AV939_19540.
* L-Proline <=> Hydroxyproline. L-Proline + 2-Oxoglutarate + Oxygen <=> Hydroxyproline + Succinate + CO2 (R01252, EC 1.14.11.2). Catalysed by prolyl 4-hydroxylase: AV939_03850, AV939_09650.
* Hydroxyproline <=> L-1-Pyrroline-3-hydroxy-5-carboxylate. Hydroxyproline + NAD+ <=> L-1-Pyrroline-3-hydroxy-5-carboxylate + NADH + H+ (R03291, EC 1.5.1.2). Catalysed by pyrroline-5-carboxylate reductase: AV939_15475.
* Hydroxyproline <=> L-1-Pyrroline-3-hydroxy-5-carboxylate. Hydroxyproline + NADP+ <=> L-1-Pyrroline-3-hydroxy-5-carboxylate + NADPH + H+ (R03293, EC 1.5.1.2). Catalysed by pyrroline-5-carboxylate reductase: AV939_15475.
* alpha-D-Ribose 1-phosphate <=> D-Ribose 5-phosphate (R01057, EC 5.4.2.2). Catalysed by phosphoglucomutase: AV939_07885.
* UMP <=> UTP. UTP + H2O <=> UMP + Diphosphate (R00662, EC 3.6.1.9, 3.6.1.-). Catalysed by nucleoside triphosphate diphosphatase: AV939_04035; nucleoside triphosphate pyrophosphatase: AV939_01460; UTP pyrophosphatase: AV939_14790.
* UMP <=> Uridine. UMP + H2O <=> Uridine + Orthophosphate (R00963, EC 3.1.3.5). Catalysed by 5'/3'-nucleotidase: AV939_03085.
* UMP <=> Uracil. UMP + Diphosphate <=> Uracil + 5-Phospho-alpha-D-ribose 1-diphosphate (R00966, EC 2.4.2.9). Catalysed by uracil phosphoribosyltransferase: upp (AV939_13960).
* UMP <=> Uridine. UTP + Uridine <=> UDP + UMP (R00967). Catalysed by uridine kinase: AV939_17215.
* UMP <=> Uridine. GTP + Uridine <=> GDP + UMP (R00968, EC 2.7.1.48). Catalysed by uridine kinase: AV939_17215.
* UMP <=> Uridine. ITP + Uridine <=> IDP + UMP (R00970). Catalysed by uridine kinase: AV939_17215.
* UMP <=> Uridine. dGTP + Uridine <=> dGDP + UMP (R01880). Catalysed by uridine kinase: AV939_17215.
* UMP <=> Uridine. dTTP + Uridine <=> dTDP + UMP (R02097). Catalysed by uridine kinase: AV939_17215.
* UMP <=> Uridine. dCTP + Uridine <=> dCDP + UMP (R02327). Catalysed by uridine kinase: AV939_17215.
* UMP <=> Uridine. dUTP + Uridine <=> dUDP + UMP (R02332). Catalysed by uridine kinase: AV939_17215.
* UMP <=> Uracil. UMP + H2O <=> Uracil + D-Ribose 5-phosphate (R12955, EC 3.2.2.10). Catalysed by pyrimidine/purine-5'-nucleotide nucleosidase: AV939_04935.
* Riboflavin <=> FMN. FMN + H2O <=> Riboflavin + Orthophosphate (R00548, EC 3.1.3.102, 3.1.3.2). Catalysed by tartrate-resistant acid phosphatase type 5: AV939_07245; FMN hydrolase / 5-amino-6-(5-phospho-D-ribitylamino)uracil phosphatase: AV939_01065.
* Thiamin diphosphate <=> Thiamin monophosphate. Thiamin diphosphate + H2O <=> Thiamin monophosphate + Orthophosphate (R00615, EC 3.6.1.-). Catalysed by ribosome biogenesis GTPase / thiamine phosphate phosphatase: AV939_02305.
* Thiamin diphosphate <=> Thiamin triphosphate. Thiamin diphosphate + ADP <=> Thiamin triphosphate + AMP (R11319, EC 2.7.4.3). Catalysed by adenylate kinase: AV939_12850.
* Inositol 1-phosphate <=> myo-Inositol. Inositol 1-phosphate + H2O <=> myo-Inositol + Orthophosphate (R01185, EC 3.1.3.25). Catalysed by myo-inositol-1(or 4)-monophosphatase: AV939_13585.
* Menaquinone <=> Menaquinol. Menaquinone + H+ + NADH <=> Menaquinol + NAD+ (R02964, EC 1.6.5.2). Catalysed by NAD(P)H dehydrogenase (quinone): AV939_06020.
* 2-Polyprenyl-6-methoxyphenol <=> 2-Polyprenyl-6-methoxy-1,4-benzoquinone. 2-Polyprenyl-6-methoxyphenol + Oxygen <=> 2-Polyprenyl-6-methoxy-1,4-benzoquinone + H2O (R08773, EC 1.14.13.-). Catalysed by 2-octaprenyl-6-methoxyphenol hydroxylase: AV939_15080.
* 2-Polyprenyl-6-methoxy-1,4-benzoquinone <=> 2-Polyprenyl-3-methyl-6-methoxy-1,4-benzoquinone. 2-Polyprenyl-6-methoxy-1,4-benzoquinone + S-Adenosyl-L-methionine <=> 2-Polyprenyl-3-methyl-6-methoxy-1,4-benzoquinone + S-Adenosyl-L-homocysteine (R08774). Catalysed by demethylmenaquinone methyltransferase / 2-methoxy-6-polyprenyl-1,4-benzoquinol methylase: ubiE.
* 2-Polyprenyl-3-methyl-6-methoxy-1,4-benzoquinone <=> 2-Polyprenyl-3-methyl-5-hydroxy-6-methoxy-1,4-benzoquinone. 2-Polyprenyl-3-methyl-6-methoxy-1,4-benzoquinone + Reduced acceptor + Oxygen <=> 2-Polyprenyl-3-methyl-5-hydroxy-6-methoxy-1,4-benzoquinone + Acceptor + H2O (R08775, EC 1.14.13.-). Catalysed by 3-demethoxyubiquinol 3-hydroxylase: ubiF.
* Links Ubiquinol and Ubiquinone. 2 Ubiquinol + Oxygen + 4 H+ <=> 2 Ubiquinone + 2 H2O + 4 H+ (R11325, EC 7.1.1.7). Catalysed by cytochrome bd ubiquinol oxidase subunit I: AV939_17700, AV939_18695; cytochrome bd ubiquinol oxidase subunit II: AV939_17705, AV939_18690.
* Links Ubiquinol and Ubiquinone. 2 Ubiquinol + Oxygen + 8 H+ <=> 2 Ubiquinone + 2 H2O + 8 H+ (R11335, EC 7.1.1.3). Catalysed by cytochrome o ubiquinol oxidase subunit II: AV939_14440; cytochrome o ubiquinol oxidase subunit I: AV939_14445.
* meso-2,6-Diaminoheptanedioate <=> UDP-N-acetylmuramoyl-L-alanyl-gamma-D-glutamyl-meso-2,6-diaminopimelate. ATP + UDP-N-acetylmuramoyl-L-alanyl-D-glutamate + meso-2,6-Diaminoheptanedioate <=> ADP + Orthophosphate + UDP-N-acetylmuramoyl-L-alanyl-gamma-D-glutamyl-meso-2,6-diaminopimelate (R02788, EC 6.3.2.13). Catalysed by UDP-N-acetylmuramoyl-L-alanyl-D-glutamate--2,6-diaminopimelate ligase: AV939_15330.
* UDP-N-acetylmuramoyl-L-alanyl-gamma-D-glutamyl-meso-2,6-diaminopimelate <=> UDP-N-acetylmuramoyl-L-alanyl-D-glutamyl-6-carboxy-L-lysyl-D-alanyl-D-alanine. ATP + UDP-N-acetylmuramoyl-L-alanyl-gamma-D-glutamyl-meso-2,6-diaminopimelate + D-Alanyl-D-alanine <=> ADP + Orthophosphate + UDP-N-acetylmuramoyl-L-alanyl-D-glutamyl-6-carboxy-L-lysyl-D-alanyl-D-alanine (R04617, EC 6.3.2.10). Catalysed by UDP-N-acetylmuramoyl-tripeptide--D-alanyl-D-alanine ligase: murF (AV939_15325).
* UDP-N-acetylmuramoyl-L-alanyl-D-glutamyl-6-carboxy-L-lysyl-D-alanyl-D-alanine <=> Undecaprenyl-diphospho-N-acetylmuramoyl-L-alanyl-D-glutamyl-meso-2,6-diaminopimeloyl-D-alanyl-D-alanine. UDP-N-acetylmuramoyl-L-alanyl-D-glutamyl-6-carboxy-L-lysyl-D-alanyl-D-alanine + di-trans,poly-cis-Undecaprenyl phosphate <=> UMP + Undecaprenyl-diphospho-N-acetylmuramoyl-L-alanyl-D-glutamyl-meso-2,6-diaminopimeloyl-D-alanyl-D-alanine (R05630, EC 2.7.8.13). Catalysed by phospho-N-acetylmuramoyl-pentapeptide-transferase: AV939_15320.
* Undecaprenyl-diphospho-N-acetylmuramoyl-L-alanyl-D-glutamyl-meso-2,6-diaminopimeloyl-D-alanyl-D-alanine <=> Undecaprenyl-diphospho-N-acetylmuramoyl-(N-acetylglucosamine)-L-alanyl-D-glutamyl-meso-2,6-diaminopimeloyl-D-alanyl-D-alanine. Undecaprenyl-diphospho-N-acetylmuramoyl-L-alanyl-D-glutamyl-meso-2,6-diaminopimeloyl-D-alanyl-D-alanine + UDP-N-acetyl-alpha-D-glucosamine <=> Undecaprenyl-diphospho-N-acetylmuramoyl-(N-acetylglucosamine)-L-alanyl-D-glutamyl-meso-2,6-diaminopimeloyl-D-alanyl-D-alanine + UDP (R05032, EC 2.4.1.227). Catalysed by UDP-N-acetylglucosamine--N-acetylmuramyl-(pentapeptide) pyrophosphoryl-undecaprenol N-acetylglucosamine transferase: murG (AV939_15305).
* UDP-glucose <=> D-Glucose 1-phosphate. UDP-glucose + H2O <=> UMP + D-Glucose 1-phosphate (R00287, EC 3.6.1.9). Catalysed by nucleoside triphosphate diphosphatase: AV939_04035.
* Sucrose <=> D-Glucose 1-phosphate. Sucrose + Orthophosphate <=> D-Fructose + D-Glucose 1-phosphate (R00803, EC 2.4.1.7). Catalysed by sucrose phosphorylase: AV939_06100, AV939_14330.
* Sucrose <=> D-Fructose. Sucrose + Amylose <=> D-Fructose + Amylose (R01823, EC 2.4.1.4). Catalysed by amylosucrase: AV939_18220.
* alpha,alpha-Trehalose <=> D-Glucose. alpha,alpha-Trehalose + H2O <=> 2 D-Glucose (R00010, EC 3.2.1.28). Catalysed by alpha,alpha-trehalase: AV939_01665.
* UDP-glucose <=> Cellulose. UDP-glucose + Cellulose <=> UDP + Cellulose (R02889, EC 2.4.1.12). Catalysed by cellulose synthase (UDP-forming): AV939_17010.
* Cellobiose <=> D-Glucose. Cellobiose + H2O <=> 2 D-Glucose (R00306, EC 3.2.1.21). Catalysed by beta-glucosidase: AV939_04480, AV939_18585; beta-glucosidase: AV939_18545, AV939_19800.
* Cellulose <=> Cellodextrin. Cellulose + H2O <=> Cellulose + Cellodextrin (R11307, EC 3.2.1.4). Catalysed by endoglucanase: AV939_04460.
* Cellodextrin <=> Cellobiose. Cellodextrin + (n-2) H2O <=> (n-2) D-Glucose + Cellobiose (R02887, EC 3.2.1.21). Catalysed by beta-glucosidase: AV939_04480, AV939_18585; beta-glucosidase: AV939_18545, AV939_19800.
* Cellodextrin <=> Cellobiose (R11308, EC 3.2.1.4). Catalysed by endoglucanase: AV939_04460.
* beta-D-Glucoside <=> D-Glucose. beta-D-Glucoside + H2O <=> D-Glucose + ROH (R03527, EC 3.2.1.21). Catalysed by beta-glucosidase: AV939_04480, AV939_18585; beta-glucosidase: AV939_18545, AV939_19800.
* D-Glucuronolactone <=> D-Glucarate. D-Glucuronolactone + NAD+ + 2 H2O <=> D-Glucarate + NADH + H+ (R02957, EC 1.2.1.3). Catalysed by aldehyde dehydrogenase (NAD+): AV939_02485.
* Indole-3-acetaldehyde <=> Indole-3-acetate. Indole-3-acetaldehyde + NAD+ + H2O <=> Indole-3-acetate + NADH + H+ (R02678, EC 1.2.1.3). Catalysed by aldehyde dehydrogenase (NAD+): AV939_02485.
* (Indol-3-yl)acetamide <=> Indole-3-acetate. (Indol-3-yl)acetamide + H2O <=> Indole-3-acetate + Ammonia (R03096, EC 3.5.1.4). Catalysed by amidase: AV939_07645, AV939_19185.
* 3-Hydroxyanthranilate <=> Cinnavalininate. 2 3-Hydroxyanthranilate + 4 Oxygen <=> Cinnavalininate + 2 Superoxide + 2 Hydrogen peroxide + 2 H+ (R02670, EC 1.11.1.21, 1.11.1.6). Catalysed by catalase: AV939_12080, AV939_17340; catalase-peroxidase: AV939_16675, AV939_17175.
* Nicotinate D-ribonucleotide <=> Deamino-NAD+. Deamino-NAD+ + H2O <=> AMP + Nicotinate D-ribonucleotide (R03004, EC 3.6.1.22, 3.6.1.9). Catalysed by NAD+ diphosphatase: AV939_18425; nucleoside triphosphate diphosphatase: AV939_04035.
* Nicotinate D-ribonucleotide <=> Nicotinate D-ribonucleoside. Nicotinate D-ribonucleotide + H2O <=> Nicotinate D-ribonucleoside + Orthophosphate (R03346, EC 3.1.3.5). Catalysed by 5'/3'-nucleotidase: AV939_03085.
* NAD+ <=> NADP+. ATP + NAD+ <=> ADP + NADP+ (R00104, EC 2.7.1.23). Catalysed by NAD+ kinase: ppnK (AV939_08235).
* NAD+ <=> NADP+. NADPH + NAD+ <=> NADP+ + NADH (R00112, EC 1.6.1.1). Catalysed by NAD(P) transhydrogenase: AV939_16810.
* NAD+ <=> Nicotinamide. NAD+ + Histone N6-acetyl-L-lysine + H2O <=> Nicotinamide + Histone-L-lysine + O-Acetyl-ADP-ribose + H+ (R10633, EC 2.3.1.286). Catalysed by NAD-dependent protein deacetylase/lipoamidase: AV939_05555.
* NAD+ <=> Nicotinamide. NAD+ + Protein N6-acetyl-L-lysine + H2O <=> Nicotinamide + Protein lysine + O-Acetyl-ADP-ribose + H+ (R10634, EC 2.3.1.286). Catalysed by NAD-dependent protein deacetylase/lipoamidase: AV939_05555.
* NAD+ <=> NADP+. NADPH + NAD+ + H+ <=> NADP+ + NADH + H+ (R13176, EC 7.1.1.1). Catalysed by proton-translocating NAD(P)+ transhydrogenase subunit alpha: AV939_19070, AV939_19075; proton-translocating NAD(P)+ transhydrogenase subunit beta: AV939_19065.
* dGDP <=> dGTP. dGTP + Pyruvate <=> dGDP + Phosphoenolpyruvate (R01858, EC 2.7.1.40). Catalysed by pyruvate kinase: AV939_11715.
* dGDP <=> dGMP. ATP + dGMP <=> ADP + dGDP (R02090, EC 2.7.4.8). Catalysed by guanylate kinase: AV939_00830.
* dCDP <=> dCMP. ATP + dCMP <=> ADP + dCDP (R01665, EC 2.7.4.25). Catalysed by CMP/dCMP kinase: AV939_05780.
* 4-Methyl-2-oxopentanoate <=> L-Leucine. L-Leucine + H2O + NAD+ <=> 4-Methyl-2-oxopentanoate + Ammonia + NADH + H+ (R01088, EC 1.4.1.9). Catalysed by leucine dehydrogenase: AV939_09685.
* Links Enzyme N6-(lipoyl)lysine + 4-Methyl-2-oxopentanoate and [Dihydrolipoyllysine-residue (2-methylpropanoyl)transferase] S-(3-methylbutanoyl)dihydrolipoyllysine. 4-Methyl-2-oxopentanoate + Enzyme N6-(lipoyl)lysine <=> [Dihydrolipoyllysine-residue (2-methylpropanoyl)transferase] S-(3-methylbutanoyl)dihydrolipoyllysine + CO2 (R01702, EC 1.2.4.4). Catalysed by 2-oxoisovalerate dehydrogenase E1 component subunit alpha: AV939_05250; 2-oxoisovalerate dehydrogenase E1 component subunit beta: AV939_05255.
* (Alginate)n <=> Oligouronide with 4-deoxy-alpha-L-erythro-hex-4-enopyranuronosyl group (R03706, EC 4.2.2.3). Catalysed by poly(beta-D-mannuronate) lyase: AV939_06870.
* 1,4-beta-D-Mannan <=> D-Mannose. 1,4-beta-D-Mannan + (n-1) H2O <=> n D-Mannose (R01332, EC 3.2.1.78). Catalysed by mannan endo-1,4-beta-mannosidase: AV939_12220.
* 2-(alpha-D-Mannosyl)-3-phosphoglycerate <=> 2-O-(alpha-D-Mannosyl)-D-glycerate. 2-(alpha-D-Mannosyl)-3-phosphoglycerate + H2O <=> 2-O-(alpha-D-Mannosyl)-D-glycerate + Orthophosphate (R05790, EC 3.1.3.70). Catalysed by mannosyl-3-phosphoglycerate phosphatase: AV939_06090.
* L-Alanine <=> Pyruvate. L-Alanine + NAD+ + H2O <=> Pyruvate + Ammonia + NADH + H+ (R00396, EC 1.4.1.1). Catalysed by alanine dehydrogenase: AV939_05745.
* L-Alanine <=> D-Alanine (R00401, EC 5.1.1.1). Catalysed by alanine racemase: AV939_02535.
* 4-Guanidinobutanamide <=> 4-Guanidinobutanoate. 4-Guanidinobutanamide + H2O <=> 4-Guanidinobutanoate + Ammonia (R03180, EC 3.5.1.4). Catalysed by amidase: AV939_07645, AV939_19185.
* L-Arginine <=> D-Arginine (R00567, EC 5.1.1.10). Catalysed by amino-acid racemase: AV939_19495.
* D-Arginine <=> 5-Guanidino-2-oxopentanoate. D-Arginine + H2O + Oxygen <=> 5-Guanidino-2-oxopentanoate + Ammonia + Hydrogen peroxide (R02923, EC 1.4.3.3). Catalysed by D-amino-acid oxidase: AV939_12055.
* 4-Guanidinobutanal <=> 4-Guanidinobutanoate. 4-Guanidinobutanal + NAD+ + H2O <=> 4-Guanidinobutanoate + NADH + H+ (R03177, EC 1.2.1.54). Catalysed by 4-guanidinobutyraldehyde dehydrogenase / NAD-dependent aldehyde dehydrogenase: AV939_00595.
* D-Arginine <=> 5-Guanidino-2-oxopentanoate. D-Arginine + 2-Oxo acid <=> 5-Guanidino-2-oxopentanoate + D-Amino acid (R02924, EC 2.6.1.21). Catalysed by D-alanine transaminase: AV939_06295.
* Indole <=> L-Tryptophan. L-Serine + Indole <=> L-Tryptophan + H2O (R00674, EC 4.2.1.20). Catalysed by tryptophan synthase alpha chain: AV939_08335; tryptophan synthase beta chain: AV939_08330.
* Pyridoxal phosphate <=> Pyridoxamine phosphate. Pyridoxamine phosphate + H2O + Oxygen <=> Pyridoxal phosphate + Ammonia + Hydrogen peroxide (R00277, EC 1.4.3.5). Catalysed by pyridoxamine 5'-phosphate oxidase: AV939_06970, AV939_13150.
* D-Gluconic acid <=> 6-Phospho-D-gluconate. ATP + D-Gluconic acid <=> ADP + 6-Phospho-D-gluconate (R01737, EC 2.7.1.12). Catalysed by gluconokinase: AV939_06285, AV939_06850.
* 2-Dehydro-3-deoxy-D-gluconate <=> (4S)-4,6-Dihydroxy-2,5-dioxohexanoate. 2-Dehydro-3-deoxy-D-gluconate + NAD+ <=> (4S)-4,6-Dihydroxy-2,5-dioxohexanoate + NADH + H+ (R01542, EC 1.1.1.127). Catalysed by 2-dehydro-3-deoxy-D-gluconate 5-dehydrogenase: AV939_03260, AV939_11805.
* O-Phospho-L-serine <=> L-Cysteine. O-Phospho-L-serine + Hydrogen sulfide <=> L-Cysteine + Orthophosphate (R07274, EC 2.5.1.47). Catalysed by cysteine synthase: AV939_06130, AV939_17720.
* Thymine <=> Thymidine. Thymidine + Orthophosphate <=> Thymine + 2-Deoxy-D-ribose 1-phosphate (R01570, EC 2.4.2.2). Catalysed by purine/pyrimidine-nucleoside phosphorylase: AV939_06760.
* Thymidine <=> dTMP. ATP + Thymidine <=> ADP + dTMP (R01567, EC 2.7.1.21). Catalysed by thymidine kinase: AV939_13945.
* dTTP <=> dTMP. dTTP + H2O <=> dTMP + Diphosphate (R11323, EC 3.6.1.9, 3.6.1.-). Catalysed by nucleoside triphosphate diphosphatase: AV939_04035; nucleoside triphosphate pyrophosphatase: AV939_01460.
* dTMP <=> Thymine. dTMP + H2O <=> Thymine + 2-Deoxy-D-ribose 1-phosphate (R12956, EC 3.2.2.10). Catalysed by pyrimidine/purine-5'-nucleotide nucleosidase: AV939_04935.
* Thymidine <=> dTMP. dTMP + H2O <=> Thymidine + Orthophosphate (R01569, EC 3.1.3.5, 3.1.3.89). Catalysed by 5'/3'-nucleotidase: AV939_03085; 5'-deoxynucleotidase: AV939_06355, AV939_11595.
* 7,8-Diaminononanoate <=> 8-Amino-7-(carboxyamino)nonanoate. 7,8-Diaminononanoate + CO2 <=> 8-Amino-7-(carboxyamino)nonanoate (R12933, EC 6.3.3.3). Catalysed by dethiobiotin synthetase: AV939_08510.
* 3-Hydroxypimeloyl-CoA <=> 3-Oxopimeloyl-CoA. 3-Hydroxypimeloyl-CoA + NAD+ <=> 3-Oxopimeloyl-CoA + NADH + H+ (R05305, EC 1.1.1.35). Catalysed by 3-hydroxyacyl-CoA dehydrogenase / enoyl-CoA hydratase / 3-hydroxybutyryl-CoA epimerase: fadJ; 3-hydroxyacyl-CoA dehydrogenase / enoyl-CoA hydratase / 3-hydroxybutyryl-CoA epimerase / enoyl-CoA isomerase: fadB; 3-hydroxyacyl-CoA dehydrogenase: AV939_02820.
* 3-Oxopimeloyl-CoA <=> Glutaryl-CoA. 3-Oxopimeloyl-CoA + CoA <=> Glutaryl-CoA + Acetyl-CoA (R05586, EC 2.3.1.16). Catalysed by acetyl-CoA acyltransferase: AV939_02815, fadA, AV939_09070.
* Biotin <=> Biotinyl-5'-AMP. ATP + Biotin <=> Diphosphate + Biotinyl-5'-AMP (R01074, EC 6.3.4.15). Catalysed by BirA family transcriptional regulator, biotin operon repressor / biotin---[acetyl-CoA-carboxylase] ligase: AV939_17380.
* Biotinyl-5'-AMP <=> Holo-[carboxylase]. Biotinyl-5'-AMP + Apo-[carboxylase] <=> AMP + Holo-[carboxylase] (R05145, EC 6.3.4.15). Catalysed by BirA family transcriptional regulator, biotin operon repressor / biotin---[acetyl-CoA-carboxylase] ligase: AV939_17380.
* Allantoate <=> (S)-Ureidoglycine. Allantoate + H2O <=> (S)-Ureidoglycine + Ammonia + CO2 (R02423, EC 3.5.3.9). Catalysed by allantoate deiminase: AV939_07665.
* HCO3- <=> CO2. HCO3- + H+ <=> CO2 + H2O (R10092, EC 4.2.1.1). Catalysed by carbonic anhydrase: AV939_09835.
* (S)-Ureidoglycine <=> Glycine. (S)-Ureidoglycine + Glyoxylate <=> Glycine + Oxalureate (R10908, EC 2.6.1.112). Catalysed by (S)-ureidoglycine---glyoxylate transaminase: AV939_07660.
* Starch <=> Dextrin. Starch <=> Dextrin + Maltose (R02112, EC 3.2.1.1). Catalysed by alpha-amylase: AV939_17315.
* Maltodextrin <=> Maltose. Maltodextrin + H2O <=> Maltose (R11262, EC 3.2.1.1). Catalysed by alpha-amylase: AV939_17315.
* Maltose <=> D-Glucose. Amylose + n D-Glucose <=> n Maltose (R05196, EC 2.4.1.25). Catalysed by 4-alpha-glucanotransferase: AV939_11670.
* 7,8-Dihydrobiopterin <=> Biopterin. 7,8-Dihydrobiopterin + NADP+ <=> Biopterin + NADPH + H+ (R12644, EC 1.5.1.33). Catalysed by pteridine reductase: AV939_07615.
* Tetrahydrobiopterin <=> Biopterin. Tetrahydrobiopterin + 2 NADP+ <=> Biopterin + 2 NADPH + 2 H+ (R01812, EC 1.5.1.33). Catalysed by pteridine reductase: AV939_07615.
* Tetrahydrobiopterin <=> 4a-Hydroxytetrahydrobiopterin. L-Phenylalanine + Tetrahydrobiopterin + Oxygen <=> L-Tyrosine + 4a-Hydroxytetrahydrobiopterin (R07211, EC 1.14.16.1). Catalysed by phenylalanine-4-hydroxylase: phhA.
* 4a-Hydroxytetrahydrobiopterin <=> Dihydrobiopterin. 4a-Hydroxytetrahydrobiopterin <=> Dihydrobiopterin + H2O (R04734, EC 4.2.1.96). Catalysed by 4a-hydroxytetrahydrobiopterin dehydratase: AV939_11215.
* Tetrahydrobiopterin <=> 7,8-Dihydrobiopterin. Tetrahydrobiopterin + NADP+ <=> 7,8-Dihydrobiopterin + NADPH + H+ (R11765, EC 1.5.1.3, 1.5.1.33). Catalysed by dihydrofolate reductase: AV939_03060; pteridine reductase: AV939_07615.
* Naringenin <=> Naringenin 7-O-beta-D-glucoside. Naringenin 7-O-beta-D-glucoside + H2O <=> Naringenin + beta-D-Glucose (R13081, EC 3.2.1.21). Catalysed by beta-glucosidase: AV939_04480, AV939_18585; beta-glucosidase: AV939_18545, AV939_19800.
* (S)-4-Hydroxymandelonitrile <=> Dhurrin. Dhurrin + H2O <=> (S)-4-Hydroxymandelonitrile + beta-D-Glucose (R10035, EC 3.2.1.21). Catalysed by beta-glucosidase: AV939_04480, AV939_18585; beta-glucosidase: AV939_18545, AV939_19800.
* Reduced FMN <=> Prenylated FMNH2. Dimethylallyl phosphate + Reduced FMN <=> Prenylated FMNH2 + Orthophosphate (R11225, EC 2.5.1.129). Catalysed by flavin prenyltransferase: AV939_01115.
* S-(Hydroxymethyl)glutathione <=> S-Formylglutathione. S-(Hydroxymethyl)glutathione + NAD+ <=> S-Formylglutathione + NADH + H+ (R06983, EC 1.1.1.284). Catalysed by S-(hydroxymethyl)glutathione dehydrogenase / alcohol dehydrogenase: AV939_15560.
* S-Formylglutathione <=> Formate. S-Formylglutathione + H2O <=> Formate + Glutathione (R00527, EC 3.1.2.12). Catalysed by S-formylglutathione hydrolase: AV939_16910.
* Molybdoenzyme molybdenum cofactor <=> Guanylyl molybdenum cofactor. Molybdoenzyme molybdenum cofactor + GTP <=> Guanylyl molybdenum cofactor + Diphosphate (R11581, EC 2.7.7.77). Catalysed by molybdenum cofactor guanylyltransferase: AV939_11965.
* Molybdoenzyme molybdenum cofactor <=> Cytidylyl molybdenum cofactor. Molybdoenzyme molybdenum cofactor + CTP <=> Cytidylyl molybdenum cofactor + Diphosphate (R11582, EC 2.7.7.76). Catalysed by molybdenum cofactor cytidylyltransferase: AV939_06115.
* 5-Oxoproline <=> L-Glutamate. ATP + 5-Oxoproline + 2 H2O <=> ADP + Orthophosphate + L-Glutamate (R00251, EC 3.5.2.9). Catalysed by 5-oxoprolinase (ATP-hydrolysing) subunit A: AV939_06310.
* Propanoate <=> Propanoyl-CoA. ATP + Propanoate + CoA <=> AMP + Diphosphate + Propanoyl-CoA (R00925, EC 6.2.1.1, 6.2.1.17). Catalysed by acetyl-CoA synthetase: AV939_17305; propionyl-CoA synthetase: prpE (AV939_08170).
* Propanoate <=> Propanoyl phosphate. ATP + Propanoate <=> ADP + Propanoyl phosphate (R01353, EC 2.7.2.1). Catalysed by acetate kinase: AV939_08115.
* D-Tagatose 6-phosphate <=> D-Tagatose 1,6-bisphosphate. D-Tagatose 6-phosphate + ATP <=> D-Tagatose 1,6-bisphosphate + ADP (R03236, EC 2.7.1.11). Catalysed by 6-phosphofructokinase 1: AV939_10400.
* D-Tagatose 6-phosphate <=> D-Tagatose 1,6-bisphosphate. CTP + D-Tagatose 6-phosphate <=> CDP + D-Tagatose 1,6-bisphosphate (R03237, EC 2.7.1.11). Catalysed by 6-phosphofructokinase 1: AV939_10400.
* D-Tagatose 6-phosphate <=> D-Tagatose 1,6-bisphosphate. UTP + D-Tagatose 6-phosphate <=> UDP + D-Tagatose 1,6-bisphosphate (R03238, EC 2.7.1.11). Catalysed by 6-phosphofructokinase 1: AV939_10400.
* D-Tagatose 6-phosphate <=> D-Tagatose 1,6-bisphosphate. ITP + D-Tagatose 6-phosphate <=> IDP + D-Tagatose 1,6-bisphosphate (R03239, EC 2.7.1.11). Catalysed by 6-phosphofructokinase 1: AV939_10400.
* myo-Inositol 4-phosphate <=> myo-Inositol. myo-Inositol 4-phosphate + H2O <=> myo-Inositol + Orthophosphate (R01186, EC 3.1.3.25). Catalysed by myo-inositol-1(or 4)-monophosphatase: AV939_13585.
* N-Carbamoylputrescine <=> Putrescine. N-Carbamoylputrescine + H2O <=> Putrescine + CO2 + Ammonia (R01152, EC 3.5.1.53). Catalysed by N-carbamoylputrescine amidase: AV939_18255.
* 4-Aminobutyraldehyde <=> 4-Aminobutanoate. 4-Aminobutyraldehyde + NADP+ + H2O <=> 4-Aminobutanoate + NADPH + H+ (R01986, EC 1.2.1.3). Catalysed by aldehyde dehydrogenase (NAD+): AV939_02485.
* 4-Aminobutyraldehyde <=> 4-Aminobutanoate. 4-Aminobutyraldehyde + NAD+ + H2O <=> 4-Aminobutanoate + NADH + H+ (R02549, EC 1.2.1.3, 1.2.1.-). Catalysed by aldehyde dehydrogenase (NAD+): AV939_02485; 4-guanidinobutyraldehyde dehydrogenase / NAD-dependent aldehyde dehydrogenase: AV939_00595.
* Agmatine <=> N1-[(S)-3-amino-3-carboxypropyl]agmatine. N1-[(S)-3-amino-3-carboxypropyl]agmatine + NADP+ + H2O <=> Agmatine + L-Aspartate 4-semialdehyde + NADPH + H+ (R13291, EC 1.5.1.55). Catalysed by carboxyaminopropylagmatine dehydrogenase: AV939_15650.
* N1-[(S)-3-amino-3-carboxypropyl]agmatine <=> N1-(3-Aminopropyl)agmatine. N1-[(S)-3-amino-3-carboxypropyl]agmatine <=> N1-(3-Aminopropyl)agmatine + CO2 (R13284, EC 4.1.1.127). Catalysed by carboxyaminopropylagmatine decarboxylase: AV939_15655.
* 3,4-Dihydroxymandelaldehyde <=> 3,4-Dihydroxyphenylethyleneglycol. 3,4-Dihydroxyphenylethyleneglycol + NAD+ <=> 3,4-Dihydroxymandelaldehyde + NADH + H+ (R04880, EC 1.1.1.1). Catalysed by S-(hydroxymethyl)glutathione dehydrogenase / alcohol dehydrogenase: AV939_15560.
* N-Methylhydantoin <=> N-Carbamoylsarcosine. ATP + N-Methylhydantoin + 2 H2O <=> ADP + Orthophosphate + N-Carbamoylsarcosine (R03187, EC 3.5.2.14). Catalysed by N-methylhydantoinase A: AV939_14600; N-methylhydantoinase B: AV939_14595.
* L-Glutamate 5-semialdehyde <=> L-Glutamate. L-Glutamate 5-semialdehyde + NAD+ + H2O <=> L-Glutamate + NADH + H+ (R00245, EC 1.2.1.88). Catalysed by RHH-type transcriptional regulator, proline utilization regulon repressor / proline dehydrogenase / delta 1-pyrroline-5-carboxylate dehydrogenase: putA.
* 3'-Phosphoadenylyl sulfate <=> Adenylyl sulfate. 3'-Phosphoadenylyl sulfate + H2O <=> Adenylyl sulfate + Orthophosphate (R00508, EC 3.1.3.7). Catalysed by 3'(2'), 5'-bisphosphate nucleotidase: AV939_09140, AV939_19375.
* Parapyruvate <=> Pyruvate. Parapyruvate <=> 2 Pyruvate (R00008, EC 4.1.3.17). Catalysed by 4-hydroxy-4-methyl-2-oxoglutarate aldolase: AV939_18175.
* 2-Dehydro-3-deoxy-L-galactonate <=> (4S)-4,6-Dihydroxy-2,5-dioxohexanoate. 2-Dehydro-3-deoxy-L-galactonate + NAD+ <=> (4S)-4,6-Dihydroxy-2,5-dioxohexanoate + NADH + H+ (R11035, EC 1.1.1.389). Catalysed by 2-dehydro-3-deoxy-L-galactonate 5-dehydrogenase: AV939_03265.
* Lactose <=> alpha-D-Glucose + D-Galactose. Lactose + H2O <=> alpha-D-Glucose + D-Galactose (R01678, EC 3.2.1.23). Catalysed by beta-galactosidase: lacZ (AV939_01505).
* Raffinose <=> Sucrose. Raffinose + H2O <=> D-Galactose + Sucrose (R01103, EC 3.2.1.22). Catalysed by alpha-galactosidase: AV939_01320.
* Melibiose <=> D-Glucose. Melibiose + H2O <=> D-Galactose + D-Glucose (R01101, EC 3.2.1.22). Catalysed by alpha-galactosidase: AV939_01320.
* D-Gal alpha 1->6D-Gal alpha 1->6D-Glucose <=> D-Galactose. D-Gal alpha 1->6D-Gal alpha 1->6D-Glucose + H2O <=> D-Galactose + Melibiose (R05549, EC 3.2.1.22). Catalysed by alpha-galactosidase: AV939_01320.
* Raffinose <=> Stachyose. Stachyose + H2O <=> Raffinose + D-Galactose (R03634, EC 3.2.1.22). Catalysed by alpha-galactosidase: AV939_01320.
* sn-Glycerol 3-phosphate <=> Glycerone phosphate. sn-Glycerol 3-phosphate + NAD+ <=> Glycerone phosphate + NADH + H+ (R00842, EC 1.1.1.94). Catalysed by glycerol-3-phosphate dehydrogenase (NAD(P)+): AV939_02250.
* sn-Glycerol 3-phosphate <=> Glycerone phosphate. sn-Glycerol 3-phosphate + NADP+ <=> Glycerone phosphate + NADPH + H+ (R00844, EC 1.1.1.94). Catalysed by glycerol-3-phosphate dehydrogenase (NAD(P)+): AV939_02250.
* sn-Glycerol 3-phosphate <=> Glycerol. ATP + Glycerol <=> ADP + sn-Glycerol 3-phosphate (R00847, EC 2.7.1.30). Catalysed by glycerol kinase: AV939_01345.
* sn-Glycerol 3-phosphate <=> Glycerone phosphate. sn-Glycerol 3-phosphate + FAD <=> Glycerone phosphate + FADH2 (R00848, EC 1.1.5.3). Catalysed by glycerol-3-phosphate dehydrogenase: glpD (AV939_01355).
* sn-Glycerol 3-phosphate <=> 1-Acyl-sn-glycerol 3-phosphate. Acyl phosphate + sn-Glycerol 3-phosphate <=> 1-Acyl-sn-glycerol 3-phosphate + Orthophosphate (R12241, EC 2.3.1.275). Catalysed by acyl phosphate:glycerol-3-phosphate acyltransferase: AV939_03780.
* 1-Organyl-2-lyso-sn-glycero-3-phosphocholine <=> 1-Radyl-2-acyl-sn-glycero-3-phosphocholine. 1-Radyl-2-acyl-sn-glycero-3-phosphocholine + H2O <=> 1-Organyl-2-lyso-sn-glycero-3-phosphocholine + Carboxylate (R07387, EC 3.1.1.4). Catalysed by phospholipase A1/A2: AV939_13445; TAG lipase / steryl ester hydrolase / phospholipase A2 / LPA acyltransferase: AV939_12565.
* 1,2-Diacyl-sn-glycerol <=> Phosphatidate. ATP + 1,2-Diacyl-sn-glycerol <=> ADP + Phosphatidate (R02240, EC 2.7.1.107). Catalysed by diacylglycerol kinase (ATP): AV939_05435.
* N-Acetyl-D-glucosamine 6-phosphate <=> D-Glucosamine 6-phosphate. N-Acetyl-D-glucosamine 6-phosphate + H2O <=> D-Glucosamine 6-phosphate + Acetate (R02059, EC 3.5.1.25). Catalysed by N-acetylglucosamine-6-phosphate deacetylase: AV939_04540.
* N-Acetyl-D-glucosamine 6-phosphate <=> N-Acetylmuramic acid 6-phosphate. (R)-Lactate + N-Acetyl-D-glucosamine 6-phosphate <=> N-Acetylmuramic acid 6-phosphate + H2O (R08555, EC 4.2.1.126). Catalysed by N-acetylmuramic acid 6-phosphate etherase: murQ (AV939_02530).
* cis-4-Hydroxy-D-proline <=> 1-Pyrroline-4-hydroxy-2-carboxylate. cis-4-Hydroxy-D-proline + Oxygen <=> 1-Pyrroline-4-hydroxy-2-carboxylate + Hydrogen peroxide (R04221, EC 1.4.3.3). Catalysed by D-amino-acid oxidase: AV939_12055.
* Phytic acid <=> D-myo-Inositol 1,2,4,5,6-pentakisphosphate. Phytic acid + H2O <=> D-myo-Inositol 1,2,4,5,6-pentakisphosphate + Orthophosphate (R03371, EC 3.1.3.8). Catalysed by 3-phytase: AV939_07250.
* Lactosylceramide <=> Globotriaosylceramide. H2O + Globotriaosylceramide <=> D-Galactose + Lactosylceramide (R05961, EC 3.2.1.22). Catalysed by alpha-galactosidase: AV939_01320.
* Pectate <=> 4-(4-Deoxy-alpha-D-gluc-4-enuronosyl)-D-galacturonate. Pectate <=> 4-(4-Deoxy-alpha-D-gluc-4-enuronosyl)-D-galacturonate + Pectate (R02361, EC 4.2.2.2). Catalysed by pectate lyase: AV939_15840, AV939_15860.
* 5-Dehydro-4-deoxy-D-glucuronate <=> (4S)-4,6-Dihydroxy-2,5-dioxohexanoate (R04383, EC 5.3.1.17). Catalysed by 4-deoxy-L-threo-5-hexosulose-uronate ketol-isomerase: AV939_11810.
* 4-Deoxy-L-threo-hex-4-enopyranuronate <=> 5-Dehydro-4-deoxy-D-glucuronate (R13196, EC 4.2.99.25). Catalysed by unsaturated pyranuronate lyase: AV939_16560.
* Phosphatidylethanolamine <=> Phosphatidate. Phosphatidylethanolamine + H2O <=> Ethanolamine + Phosphatidate (R02051, EC 3.1.4.4). Catalysed by phospholipase D1/2: AV939_16695.
* CDP-diacylglycerol <=> Phosphatidylglycerophosphate. CDP-diacylglycerol + sn-Glycerol 3-phosphate <=> CMP + Phosphatidylglycerophosphate (R01801, EC 2.7.8.5). Catalysed by CDP-diacylglycerol---glycerol-3-phosphate 3-phosphatidyltransferase: AV939_05610.
